One subsystem of EMBL GEMs Eikenella corrodens ATCC 23834, a genome-scale metabolic model of Eikenella corrodens ATCC 23834: 8 reactions and 4 genes.
The model file names no subsystems; reactions are grouped by the subsystem or pathway that their identifiers have in BiGG, VMH, KEGG or MetaCyc, so a group may be only a fragment of its pathway.

- 2-Oxoglutarate + D-Lysine <=> D-Glutamate + 6-Amino-2-oxohexanoate in the cytosol. D Lysine2 oxoglutarate aminotransferase, encoded by CKV94_RS08310.
- Pyruvate + D-Lysine <=> D-Alanine + 6-Amino-2-oxohexanoate in the cytosol. D Lysinepyruvate aminotransferase, encoded by CKV94_RS08310.
- L-Lysine + O2 => CO2 + H+ + H2O + 5-Aminopentanamide in the cytosol. Lysine oxygenase (EC 1.13.12.2), no gene assigned.
- H2O + 5-Aminopentanamide => 5-Aminopentanoate + Ammonia in the cytosol. APENTAMAH (EC 3.5.1.30), no gene assigned.
- 2-Oxoglutarate + 5-Aminopentanoate <=> L-Glutamate + 5-Oxopentanoate in the cytosol. 5-aminopentanoate:2-oxoglutarate aminotransferase (EC 2.6.1.48), no gene assigned.
- H2O + Nicotinamide adenine dinucleotide + 5-Oxopentanoate => 2 H+ + Nicotinamide adenine dinucleotide - reduced + Glutarate in the cytosol. Glutarate-semialdehyde:NAD+ oxidoreductase (EC 1.2.1.20), encoded by CKV94_RS10035 or CKV94_RS00120.
- ATP + Coenzyme A + Glutarate => ADP + Phosphate + Glutaryl-CoA in the cytosol. Glutaryl-CoA synthetase (EC 6.2.1.6), encoded by sucD.
- Flavin adenine dinucleotide oxidized + H+ + Glutaryl-CoA => Crotonoyl-CoA + CO2 + Flavin adenine dinucleotide reduced in the cytosol. Glutaryl-CoA dehydrogenase (citosol) (EC 1.3.99.7), no gene assigned.

Genes: CKV94_RS08310, sucD, CKV94_RS10035, CKV94_RS00120

Subsystem: Lysine metabolism